# Cardiolipin Biosynthesis CL(18:2(9Z,12Z)/22:5(4Z,7Z,10Z,13Z,16Z)/16:1(9Z)/16:0) (SMP0296622, PW302265)

Organism: Mus musculus
Category: Metabolite Pathway / Metabolic
Propagated by homology from PW220217

## Description
Cardiolipin (CL) is an important component of the inner mitochondrial membrane where it constitutes about 20% of the total lipid composition. It is essential for the optimal function of numerous enzymes that are involved in mitochondrial energy metabolism (Wikipedia). Cardiolipin biosynthesis occurs mainly in the mitochondria, but there also exists an alternative synthesis route for CDP-diacylglycerol that takes place in the endoplasmic reticulum. This second route may supplement this pathway. All membrane-localized enzymes are coloured dark green in the image. First, dihydroxyacetone phosphate (or glycerone phosphate) from glycolysis is used by the cytosolic enzyme glycerol-3-phosphate dehydrogenase [NAD(+)] to synthesize sn-glycerol 3-phosphate. Second, the mitochondrial outer membrane enzyme glycerol-3-phosphate acyltransferase esterifies an acyl-group to the sn-1 position of sn-glycerol 3-phosphate to form 1-acyl-sn-glycerol 3-phosphate (lysophosphatidic acid or LPA). Third, the enzyme 1-acyl-sn-glycerol-3-phosphate acyltransferase converts LPA into phosphatidic acid (PA or 1,2-diacyl-sn-glycerol 3-phosphate) by esterifying an acyl-group to the sn-2 position of the glycerol backbone. PA is then transferred to the inner mitochondrial membrane to continue cardiolipin synthesis. Fourth, magnesium-dependent phosphatidate cytidylyltransferase catalyzes the conversion of PA into CDP-diacylglycerol. Fifth, CDP-diacylglycerol--glycerol-3-phosphate 3-phosphatidyltransferase synthesizes phosphatidylglycerophosphate (PGP). Sixth, phosphatidylglycerophosphatase and protein-tyrosine phosphatase dephosphorylates PGP to form phosphatidylglycerol (PG). Last, cardiolipin synthase catalyzes the synthesis of cardiolipin by transferring a phosphatidyl group from a second CDP-diacylglycerol to PG. It requires a divalent metal cation cofactor.

## Reactions among these elements
1. Dihydroxyacetone phosphate + NADH => Glycerol 3-phosphate + NAD; enzyme: Glycerol-3-phosphate dehydrogenase [NAD(+)], cytoplasmic (Gpd1)
2. Linoleoyl-CoA + Glycerol 3-phosphate => Coenzyme A + LysoPA(18:2(9Z,12Z)/0:0); enzyme: Glycerol-3-phosphate acyltransferase (Gpam), glycerol-3-phosphate acyltransferase
3. LysoPA(18:2(9Z,12Z)/0:0) + Osbondoyl-CoA => PA(18:2(9Z,12Z)/22:5(4Z,7Z,10Z,13Z,16Z)) + Coenzyme A; enzyme: 1-Acyl-sn-glycerol-3-phosphate acyltransferase epsilon (Agpat5)
4. Cytidine triphosphate + PA(18:2(9Z,12Z)/22:5(4Z,7Z,10Z,13Z,16Z)) => Pyrophosphate + CDP-DG(18:2(9Z,12Z)/22:5(4Z,7Z,10Z,13Z,16Z)); enzyme: Phosphatidate cytidylyltransferase 2 (Cds2)
5. CDP-DG(18:2(9Z,12Z)/22:5(4Z,7Z,10Z,13Z,16Z)) + Glycerol 3-phosphate => PGP(18:2(9Z,12Z)/22:5(4Z,7Z,10Z,13Z,16Z)) + Cytidine monophosphate; enzyme: CDP-diacylglycerol--glycerol-3-phosphate 3-phosphatidyltransferase, mitochondrial (Pgs1)

## Proteins
Glycerol-3-phosphate dehydrogenase [NAD(+)], cytoplasmic (Gpd1, P13707); Glycerol-3-phosphate dehydrogenase [NAD(+)], cytoplasmic (Gpd1, Q5DTS5); 1-Acyl-sn-glycerol-3-phosphate acyltransferase epsilon (Agpat5, Q9D1E8); 1-acyl-sn-glycerol-3-phosphate acyltransferase epsilon (Agpat5, Q8CGN6); Phosphatidate cytidylyltransferase 2 (Cds2, Q99L43); Phosphatidate cytidylyltransferase 2 (Cds2, Q6NSU1); CDP-diacylglycerol--glycerol-3-phosphate 3-phosphatidyltransferase, mitochondrial (Pgs1, Q8BHF7); CDP-diacylglycerol--glycerol-3-phosphate 3-phosphatidyltransferase, mitochondrial (Pgs1, Q8R4R7); Phosphatidylglycerophosphatase and protein-tyrosine phosphatase 1 (Ptpmt1, Q66GT5); Phosphatidylglycerophosphatase and protein-tyrosine phosphatase 1 (Ptpmt1, Q9D622); Glycerol-3-phosphate acyltransferase; Cardiolipin synthase

## Genes in the diagram
Gpam, Crls1

## Metabolites
CDP-DG(16:1(9Z)/16:0); CDP-DG(18:2(9Z,12Z)/22:5(4Z,7Z,10Z,13Z,16Z)); Coenzyme A; Cytidine monophosphate; Cytidine triphosphate; Dihydroxyacetone phosphate; Glycerol 3-phosphate; Hydrogen Ion; Linoleoyl-CoA; LysoPA(18:2(9Z,12Z)/0:0); NAD; NADH; Osbondoyl-CoA; PA(18:2(9Z,12Z)/22:5(4Z,7Z,10Z,13Z,16Z)); PG(16:0/16:0); PGP(18:2(9Z,12Z)/22:5(4Z,7Z,10Z,13Z,16Z)); Phosphate; Pyrophosphate; Water

## References
PMID 3027100, PMID 3755721, PMID 3015943, PMID 1721057, PMID 16682971, PMID 16141072